Vitamin B6 metabolism in Bacteroides thetaiotaomicron
Subsystem of 818.23 (emmamglass/PATHGENN), a genome-scale metabolic model of Bacteroides thetaiotaomicron. It holds 13 reactions and 10 genes.
The model file names no subsystems; reactions are grouped by the subsystem or pathway that their identifiers have in BiGG, VMH, KEGG or MetaCyc, so a group may be only a fragment of its pathway.
The model names genes by KEGG entries, such as clj:CLJU_c32260. These are probably homologs, not this organism's own genes.

1. Pyridoxine:oxygen oxidoreductase (deaminating) (rxn01252_c), EC 1.1.3.12, 1.4.3.5
   Pyridoxol + O2 → Pyridoxal + H2O2  (cytosol)
   Genes: clj:CLJU_c32260 or bth:BT_1577 or elm:ELI_2115

2. Rxnbwi-11.D (rxn38691_c), EC 2.7.1.35
   ATP + Pyridoxal ⇌ ADP + Pyridoxal phosphate + H+  (cytosol)
   Genes: bth:BT_4458

3. Pyridoxamine:oxygen oxidoreductase (deaminating) (rxn01251_c), EC 1.4.3.5
   PM + H2O + O2 → NH3 + H2O2 + Pyridoxal  (cytosol)
   Genes: clj:CLJU_c32260 or bth:BT_1577 or elm:ELI_2115

4. 2.7.1.35 (Plastidal) (rxn38692_c), EC 2.7.1.-
   ATP + Pyridoxol ⇌ ADP + H+ + Pyridoxine phosphate  (cytosol)
   Genes: bth:BT_4458

5. 1.4.3.5 (Plastidal) (rxn38693_c)
   Pyridoxine phosphate + O2 → Pyridoxal phosphate + H2O2  (cytosol)
   Genes: clj:CLJU_c32260 or bth:BT_1577 or elm:ELI_2115

6. 2.7.1.35 (Plastidal) (rxn38694_c)
   ATP + PM ⇌ ADP + H+ + Pyridoxamine phosphate  (cytosol)
   Genes: bth:BT_4458

7. 1.4.3.5 (Plastidal) (rxn31960_c)
   Pyridoxamine phosphate + H2O + O2 → NH3 + Pyridoxal phosphate + H2O2  (cytosol)
   Genes: clj:CLJU_c32260 or bth:BT_1577 or elm:ELI_2115

8. O-Phospho-4-hydroxy-L-threonine:2-oxoglutarate aminotransferase (rxn03445_c), EC 2.6.1.52
   4-(Phosphonooxy)-threonine + 2-Oxoglutarate ⇌ 2-Oxo-3-hydroxy-4-phosphobutanoate + L-Glutamate  (cytosol)
   Genes: bth:BT_1153

9. 4-phospho-D-erythronate:NAD+ 2-oxidoreductase (rxn02939_c), EC 1.1.1.290
   4-Phosphoerythronate + NAD ⇌ 2-Oxo-3-hydroxy-4-phosphobutanoate + NADH + H+  (cytosol)
   Genes: bth:BT_3361

10. NAD-dependent threonine 4-phosphate dehydrogenase (rxn03951_c), EC 1.1.1.262
   NAD + 4-(Phosphonooxy)-threonine ⇌ 2-Amino-3-oxo-4-phosphonooxybutyrate + NADH + H+  (cytosol)
   Genes: bth:BT_4374

11. rxn05116 (rxn05116_c)
   H+ + 2-Amino-3-oxo-4-phosphonooxybutyrate → CO2 + 3-Amino-2-oxopropyl phosphate  (cytosol)
   Genes: bth:BT_4374

12. pyridoxine 5'-phosphate synthase (rxn04070_c), EC 2.6.99.2
   3-Amino-2-oxopropyl phosphate + 1-deoxy-D-xylulose5-phosphate → 2 H2O + Phosphate + H+ + Pyridoxine phosphate  (cytosol)
   Genes: btho:Btheta7330_00511 or tav:G4V39_10210

13. O-Phospho-4-hydroxy-L-threonine phospho-lyase (adding water) (rxn03446_c), EC 4.2.3.1
   H2O + 4-(Phosphonooxy)-threonine → 4-Hydroxy-L-threonine + Phosphate  (cytosol)
   Genes: btho:Btheta7330_00690